One subsystem of L_acidophilus_NCFM (cumbof/muODE), a genome-scale metabolic model of an organism or community that the file does not name: 29 reactions and 7 genes.

- CoA + 3-Oxoadipyl-CoA => Acetyl-CoA + Succinyl-CoA in the cytosol. Succinyl-CoA:acetyl-CoA C-acyltransferase (EC 2.3.1.16, 2.3.1.9), encoded by NC_006814_3_598.
- 2 Acetyl-CoA <=> CoA + Acetoacetyl-CoA in the cytosol. Acetyl-CoA:acetyl-CoA C-acetyltransferase (EC 2.3.1.16, 2.3.1.9), encoded by NC_006814_3_598.
- H2O + Acetyl-CoA + Acetoacetyl-CoA => H+ + CoA + HMG-CoA in the cytosol. acetyl-CoA:acetoacetyl-CoA C-acetyltransferase (thioester-hydrolysing, carboxymethyl-forming) (EC 2.3.3.10), encoded by NC_006814_3_600.
- 2 H+ + 2 NADPH + HMG-CoA => 2 NADP + CoA + Mevalonic acid in the cytosol. (R)-Mevalonate:NADP+ oxidoreductase (CoA acylating) (EC 1.1.1.34), encoded by NC_006814_3_599.
- ATP + Mevalonic acid => H+ + ADP + 5-phosphomevalonate in the cytosol. ATP:(R)-mevalonate 5-phosphotransferase (EC 2.7.1.36), encoded by NC_006814_3_1106.
- H+ + ATP + 5-phosphomevalonate <=> ADP + 5-diphosphomevalonate in the cytosol. ATP:(R)-5-phosphomevalonate phosphotransferase (EC 2.7.4.2), encoded by NC_006814_3_1108.
- ATP + 5-diphosphomevalonate => Phosphate + CO2 + ADP + Isopentenyldiphosphate in the cytosol. ATP:(R)-5-diphosphomevalonate carboxy-lyase (adding ATP; isopentenyl-diphosphate-forming) (EC 4.1.1.33), encoded by NC_006814_3_1107.
- Isopentenyldiphosphate <=> DMAPP in the cytosol. Isopentenyl-diphosphate delta3-delta2-isomerase (EC 5.3.3.2), encoded by NC_006814_3_1109.
- DMAPP => PPi + H+ + Isoprene in the cytosol. dimethylallyl-diphosphate diphosphate-lyase (isoprene-forming) (EC 4.2.3.27), no gene assigned.
- DMAP <=> Phosphate + Isoprene in the cytosol. Isoprene synthase (EC 4.2.3.27), no gene assigned.
- Acetyl-CoA + Propionyl-CoA <=> CoA + 2-Methylacetoacetyl-CoA in the cytosol. acetyl-CoA:propanoyl-CoA 2-C-acetyltransferase (EC 2.3.1.16, 2.3.1.9), encoded by NC_006814_3_598.
- Acetyl-CoA + Butyryl-CoA <=> CoA + 3-Oxohexanoyl-CoA in the cytosol. butanoyl-CoA:acetyl-CoA C-butanoyltransferase (EC 2.3.1.16, 2.3.1.9), encoded by NC_006814_3_598.
- Acetyl-CoA + Octanoyl-CoA <=> CoA + 3-Oxodecanoyl-CoA in the cytosol. Octanoyl-CoA:acetyl-CoA C-acyltransferase (EC 2.3.1.16, 2.3.1.9), encoded by NC_006814_3_598.
- Acetyl-CoA + Myristoyl-CoA <=> CoA + 3-Oxopalmitoyl-CoA in the cytosol. myristoyl-CoA:acetylCoA C-myristoyltransferase (EC 2.3.1.16, 2.3.1.9), encoded by NC_006814_3_598.
- Acetyl-CoA + Decanoyl-CoA <=> CoA + 3-Oxododecanoyl-CoA in the cytosol. Decanoyl-CoA:acetyl-CoA C-acyltransferase (EC 2.3.1.16, 2.3.1.9), encoded by NC_006814_3_598.
- Acetyl-CoA + Hexanoyl-CoA <=> CoA + 3-Oxooctanoyl-CoA in the cytosol. Hexanoyl-CoA:acetyl-CoA C-acyltransferase (EC 2.3.1.16, 2.3.1.9), encoded by NC_006814_3_598.
- CoA + Benzoyl acetyl-CoA <=> H+ + Acetyl-CoA + Benzoyl-CoA in the cytosol. rxn03796 (EC 2.3.1.16, 2.3.1.9), encoded by NC_006814_3_598.
- Acetyl-CoA + Acyl-CoA <=> CoA + 3-Oxoacyl-CoA in the cytosol. Acyl-CoA:acetyl-CoA C-acyltransferase (EC 2.3.1.16, 2.3.1.9), encoded by NC_006814_3_598.
- Acetyl-CoA + Lauroyl-CoA <=> CoA + 3-Oxotetradecanoyl-CoA in the cytosol. Lauroyl-CoA:acetyl-CoA C-acyltransferase (EC 2.3.1.16, 2.3.1.9), encoded by NC_006814_3_598.
- Acetyl-CoA + OPC6-CoA <=> CoA + 3-Oxo-OPC8-CoA in the cytosol. rxn07681 (EC 2.3.1.16, 2.3.1.9), encoded by NC_006814_3_598.
- Acetyl-CoA + OPC4-CoA <=> CoA + 3-Oxo-OPC6-CoA in the cytosol. rxn07685 (EC 2.3.1.16, 2.3.1.9), encoded by NC_006814_3_598.
- Acetyl-CoA + (+)-7-Isojasmonic acid CoA <=> CoA + 3-Oxo-OPC4-CoA in the cytosol. rxn07689 (EC 2.3.1.16, 2.3.1.9), encoded by NC_006814_3_598.
- Acetyl-CoA + (4Z,7Z,10Z,13Z,16Z,19Z)-Docosahexaenoyl-CoA <=> CoA + (6Z,9Z,12Z,15Z,18Z,21Z)-3-Oxotetracosahexa-6,9,12,15,18,21-enoyl-CoA in the cytosol. rxn07727 (EC 2.3.1.16, 2.3.1.9), encoded by NC_006814_3_598.
- Acetyl-CoA + (4Z,7Z,10Z,13Z,16Z)-Docosapentaenoyl-CoA <=> CoA + (6Z,9Z,12Z,15Z,18Z)-3-Oxotetracosapenta-6,9,12,15,18-enoyl-CoA in the cytosol. rxn07743 (EC 2.3.1.16, 2.3.1.9), encoded by NC_006814_3_598.
- CoA + 7-Methyl-3-oxo-6-octenoyl-CoA <=> Acetyl-CoA + 5-Methylhex-4-enoyl-CoA in the cytosol. 7-methyl-3-oxo-6-octenoyl-CoA:acetyl-CoA C-acyltransferase (EC 2.3.1.16, 2.3.1.9), encoded by NC_006814_3_598.
- CoA + 5-Methyl-3-oxo-4-hexenoyl-CoA <=> H+ + Acetyl-CoA + Dimethylacryloyl-CoA in the cytosol. 3-methylcrotonyl-CoA:acetyl-CoA C-acyltransferase (EC 2.3.1.16, 2.3.1.9), encoded by NC_006814_3_598.
- CoA + 3alpha,7alpha-Dihydroxy-5beta-24-oxocholestanoyl-CoA => Propionyl-CoA + Chenodeoxyglycocholoyl-CoA in the cytosol. acetyl-CoA C-acyltransferase, putative / 3-ketoacyl-CoA thiolase, putative (EC 2.3.1.16, 2.3.1.9), encoded by NC_006814_3_598.
- CoA + 3-Oxostearoyl-CoA => H+ + Acetyl-CoA + Palmitoyl-CoA in the cytosol. 3-ketoacyl-CoA thiolase (EC 2.3.1.16, 2.3.1.9), encoded by NC_006814_3_598.
- Isopentenyl phosphate <=> DMAP in the cytosol. Isopentenyl phosphate isomerase (EC 5.3.3.2), encoded by NC_006814_3_1109.

Genes: NC_006814_3_598, NC_006814_3_1107, NC_006814_3_1109, NC_006814_3_600, NC_006814_3_599, NC_006814_3_1106, NC_006814_3_1108

Subsystem: isoprene biosynthesis II (engineered)